Peptidoglycan biosynthesis - Thauera sp. JM12B12
KEGG pathway thaj00550
Organism: Thauera sp. JM12B12 (Prokaryotes > Bacteria > Betaproteobacteria > Thauera)
Derived from the reference map by orthology, which does not show that the pathway is active here.
Only part of this genome's gene assignments is listed here.
Class: Metabolism > Glycan biosynthesis and metabolism

Peptidoglycan is a macromolecule made of long aminosugar strands cross-linked by short peptides. It forms the cell wall in bacteria surrounding the cytoplasmic membrane. The glycan strands are typically comprised of repeating N-acetylglucosamine (GlcNAc) and N-acetylmuramic acid (MurNAc) disaccharides. Each MurNAc is linked to a peptide of three to five amino acid residues. Disaccharide subunits are first assembled on the cytoplasmic side of the bacterial membrane on a polyisoprenoid anchor (lipid I and II). Polymerization of disaccharide subunits by transglycosylases and cross-linking of glycan strands by transpeptidases occur on the other side of the membrane. Bacterial cell wall biosynthesis inhibitors form a major class of antibiotics.

Reactions:
  UDP-N-acetyl-alpha-D-glucosamine => UDP-N-acetyl-3-(1-carboxyvinyl)-D-glucosamine. Phosphoenolpyruvate + UDP-N-acetyl-alpha-D-glucosamine <=> UDP-N-acetyl-3-(1-carboxyvinyl)-D-glucosamine + Orthophosphate (R00660, EC 2.5.1.7). Catalysed by UDP-N-acetylglucosamine 1-carboxyvinyltransferase: murA (AAG895_16200).
